iJN746 (federatedcloud/DouglasMetabolicModels): Nicotinic acid pathway
Organism: Pseudomonas putida KT2440
6 reactions.

- Nicotinate + 0.5 O2 -> 6 Hydroxynicotinate in the cytosol. Nicotinic acid 6 Hydroxylase, no gene assigned.
- 6 Hydroxynicotinate + 2 H + Nicotinamide adenine dinucleotide reduced + O2 -> CO2 + 2 5 Dihydroxypyridine + H2O + Nicotinamide adenine dinucleotide in the cytosol. 6 hydroxynicotinic acid monooxygenase (EC 1.14.13.114), no gene assigned.
- 2 5 Dihydroxypyridine + O2 -> H + N Formyl maleamic acid in the cytosol. 2 5 dihydroxypyridine dioxygenase (EC 1.13.11.9), no gene assigned.
- H2O + N Formyl maleamic acid -> Formate + H + Maleamate in the cytosol. N Formyl maleate deformylase (EC 3.5.1.106), no gene assigned.
- H2O + Maleamate -> H + Maleate + Ammonia in the cytosol. Maleamic acid deamidase (EC 3.5.1.107), no gene assigned.
- Maleate <-> Fumarate in the cytosol. Maleate cis trans isomerase (EC 5.2.1.1), no gene assigned.